terpenoid backbone biosynthesis, MEP/DOXP pathway in an organism or community that the file does not name
Subsystem of Model Exported from COBRA Toolbox (emilpaulitz/PCM), a genome-scale metabolic model of an organism or community that the file does not name. It holds 9 reactions and 4 genes.

1. dimethylallyltranstransferase_d0 (DMAT_h), EC 2.5.1.1
   [PR0101] Isopentenyl_diphosphate + Dimethylallyl_diphosphate + 0.447825 prot_standard -> Diphosphate, Pyrophosphate + Geranyl_diphosphate  (chloroplast)
   Rhea 22408, 22409; KEGG R01658; MetaNetX MNXR97512

2. 2-C-methyl-D-erythritol_4-phosphate_cytidylyltransferase (reversible) (MEPCT_h_REV), EC 2.7.7.60
   Diphosphate, Pyrophosphate + 4-Cytidine_5-diphospho-2-C-methyl-D-erythritol + 0.447825 prot_standard -> H+, proton + 2-C-Methyl-D-erythritol_4-phosphate + Cytidine triphosphate  (chloroplast)
   Rhea 13429, 13430; KEGG R05633; MetaNetX MNXR153215

3. 1-deoxy-D-xylulose-5-phosphate_isomeroreductase (reversible) (DXPRI_h_REV), EC 1.1.1.267
   NADPH + H+, proton + 1-Deoxy-D-xylulose_5-phosphate + 2.7279 prot_G01468 -> NADP+ + 2-C-Methyl-D-erythritol_4-phosphate  (chloroplast)
   Genes: ATBay_0_5G61360
   Rhea 13717, 13718; KEGG R05688; MetaNetX MNXR153413

4. 1-deoxy-D-xylulose-5-phosphate_isomeroreductase (DXPRI_h), EC 1.1.1.267
   NADP+ + 2-C-Methyl-D-erythritol_4-phosphate + 2.7279 prot_G01468 -> NADPH + H+, proton + 1-Deoxy-D-xylulose_5-phosphate  (chloroplast)
   Genes: ATBay_0_5G61360
   Rhea 13717, 13718; KEGG R05688; MetaNetX MNXR153413

5. 1-deoxy-D-xylulose-5-phosphate_synthase (DXS_h_EXP_1), EC 2.2.1.7
   Pyruvate + H+, proton + Glyceraldehyde 3-phosphate + 31.6148 prot_G00874 -> 1-Deoxy-D-xylulose_5-phosphate + CO2, carbon dioxide  (chloroplast)
   Genes: ATBay_0_3G30840
   Rhea 12605, 12606; KEGG R05636; MetaNetX MNXR153417

6. 1-deoxy-D-xylulose-5-phosphate_synthase (DXS_h_EXP_2), EC 2.2.1.7
   Pyruvate + H+, proton + Glyceraldehyde 3-phosphate + 33.4733 prot_G01096 -> 1-Deoxy-D-xylulose_5-phosphate + CO2, carbon dioxide  (chloroplast)
   Genes: ATBay_0_4G22730
   Rhea 12605, 12606; KEGG R05636; MetaNetX MNXR153417

7. (E)-4-hydroxy-3-methylbut-2-enyl-diphosphate synthase (HMEPS_h), EC 1.17.7.1
   H+, proton + 2 Reduced ferredoxin + 2-C-Methyl-D-erythritol 2 4-cyclodiphosphate + 0.447825 prot_standard -> H2O, water + 2 Oxidized ferredoxin + [PR0101] 1-Hydroxy-2-methyl-2-butenyl_4-diphosphate  (chloroplast)
   KEGG R08689; MetaNetX MNXR196167

8. 2-C-methyl-D-erythritol 4-phosphate cytidylyltransferase (MEPCT_h), EC 2.7.7.60
   H+, proton + 2-C-Methyl-D-erythritol_4-phosphate + Cytidine triphosphate + 0.447825 prot_standard -> Diphosphate, Pyrophosphate + 4-Cytidine_5-diphospho-2-C-methyl-D-erythritol  (chloroplast)
   Rhea 13429, 13430; KEGG R05633; MetaNetX MNXR153215

9. CDP-ME_kinase (CDPMEK_h), EC 2.7.1.148
   Adenosine 5-triphosphate + 4-Cytidine_5-diphospho-2-C-methyl-D-erythritol + 0.487235 prot_G00607 -> Adenosine 5-diphosphate + H+, proton + 2-Phospho-4-cytidine_5-diphospho-2-C-methyl-D-erythritol  (chloroplast)
   Genes: ATBay_0_2G26410
   Rhea 18437, 18438; KEGG R05634; MetaNetX MNXR153163